KBase model GCF_000092245.1: Biotin metabolism
Organism: Arcobacter nitrofigilis DSM 7299
4 reactions and 4 genes.
The model file names no subsystems; reactions are grouped by the subsystem or pathway that their identifiers have in BiGG, VMH, KEGG or MetaCyc, so a group may be only a fragment of its pathway.

- NADPH + H+ + d-biotin d-sulfoxide <-> H2O + NADP + BIOT in the cytosol. Biotin sulfoxide reductase, encoded by ARNIT_RS07850.
- L-Alanine + H+ + Pimeloyl-CoA -> CoA + CO2 + 8-Amino-7-oxononanoate in the cytosol. 6-Carboxyhexanoyl-CoA:L-alanine C-carboxyhexanoyltransferase (decarboxylating) (EC 2.3.1.47), encoded by ARNIT_RS14170.
- S-Adenosyl-L-methionine + 8-Amino-7-oxononanoate <-> 7-8-Diaminononanoate + S-Adenosyl-4-methylthio-2-oxobutanoate in the cytosol. S-Adenosyl-L-methionine:8-amino-7-oxononanoate aminotransferase (EC 2.6.1.62), encoded by ARNIT_RS11930.
- ATP + CO2 + 7-8-Diaminononanoate -> ADP + Phosphate + 3 H+ + Dethiobiotin in the cytosol. 7,8-Diaminononanoate:carbon-dioxide cyclo-ligase (EC 6.3.3.3), encoded by ARNIT_RS12305.

Genes: ARNIT_RS11930, ARNIT_RS12305, ARNIT_RS07850, ARNIT_RS14170